A KEGG organism pathway
Organism: Pseudomonas aeruginosa RP73 (Prokaryotes > Bacteria > other Gammaproteobacteria > Pseudomonas)
Genes are placed on KEGG's reference pathway by orthology. The organism may not use every step.

## Reactions
* L-Tyrosine => L-Tyrosyl-tRNA(Tyr). ATP + L-Tyrosine + tRNA(Tyr) <=> AMP + Diphosphate + L-Tyrosyl-tRNA(Tyr) (R02918, EC 6.1.1.1). Catalysed by tyrosyl-tRNA synthetase: M062_03255, M062_21820.
* L-Alanine => L-Alanyl-tRNA. ATP + L-Alanine + tRNA(Ala) <=> AMP + Diphosphate + L-Alanyl-tRNA (R03038, EC 6.1.1.7). Catalysed by alanyl-tRNA synthetase: M062_04405.
* L-Arginine => L-Arginyl-tRNA(Arg). ATP + L-Arginine + tRNA(Arg) <=> AMP + Diphosphate + L-Arginyl-tRNA(Arg) (R03646, EC 6.1.1.19). Catalysed by arginyl-tRNA synthetase: M062_26615.
* L-Asparaginyl-tRNA(Asn) => L-Aspartyl-tRNA(Asn). L-Asparaginyl-tRNA(Asn) + L-Glutamate + Orthophosphate + ADP <=> L-Aspartyl-tRNA(Asn) + L-Glutamine + ATP + H2O (R04212, EC 6.3.5.6). Catalysed by aspartyl-tRNA(Asn)/glutamyl-tRNA(Gln) amidotransferase subunit A: M062_23600; aspartyl-tRNA(Asn)/glutamyl-tRNA(Gln) amidotransferase subunit B: gatB (M062_23605); aspartyl-tRNA(Asn)/glutamyl-tRNA(Gln) amidotransferase subunit C: M062_23595.
* L-Cysteine => L-Cysteinyl-tRNA(Cys). ATP + L-Cysteine + tRNA(Cys) <=> AMP + Diphosphate + L-Cysteinyl-tRNA(Cys) (R03650, EC 6.1.1.16). Catalysed by cysteinyl-tRNA synthetase: M062_09360.
* L-Glutamine => Glutaminyl-tRNA. ATP + L-Glutamine + tRNA(Gln) <=> AMP + Diphosphate + Glutaminyl-tRNA (R03652, EC 6.1.1.18). Catalysed by glutaminyl-tRNA synthetase: M062_09355.
* Glutaminyl-tRNA => L-Glutamyl-tRNA(Gln). Glutaminyl-tRNA + L-Glutamate + Orthophosphate + ADP <=> L-Glutamyl-tRNA(Gln) + L-Glutamine + ATP + H2O (R03905, EC 6.3.5.7). Catalysed by aspartyl-tRNA(Asn)/glutamyl-tRNA(Gln) amidotransferase subunit A: M062_23600; aspartyl-tRNA(Asn)/glutamyl-tRNA(Gln) amidotransferase subunit B: gatB; aspartyl-tRNA(Asn)/glutamyl-tRNA(Gln) amidotransferase subunit C: M062_23595.
* Glycine => Glycyl-tRNA(Gly). ATP + Glycine + tRNA(Gly) <=> AMP + Diphosphate + Glycyl-tRNA(Gly) (R03654, EC 6.1.1.14). Catalysed by glycyl-tRNA synthetase alpha chain: M062_00040; glycyl-tRNA synthetase beta chain: glyS (M062_00035).
* L-Histidine => L-Histidyl-tRNA(His). ATP + L-Histidine + tRNA(His) <=> AMP + Diphosphate + L-Histidyl-tRNA(His) (R03655, EC 6.1.1.21). Catalysed by histidyl-tRNA synthetase: hisS (M062_20095).
* L-Isoleucine => L-Isoleucyl-tRNA(Ile). ATP + L-Isoleucine + tRNA(Ile) <=> AMP + Diphosphate + L-Isoleucyl-tRNA(Ile) (R03656, EC 6.1.1.5). Catalysed by isoleucyl-tRNA synthetase: ileS (M062_24010).
* L-Leucine => L-Leucyl-tRNA. ATP + L-Leucine + tRNA(Leu) <=> AMP + Diphosphate + L-Leucyl-tRNA (R03657, EC 6.1.1.4). Catalysed by leucyl-tRNA synthetase: leuS (M062_21070).
* L-Lysine => L-Lysyl-tRNA. ATP + L-Lysine + tRNA(Lys) <=> AMP + Diphosphate + L-Lysyl-tRNA (R03658, EC 6.1.1.6). Catalysed by lysyl-tRNA synthetase, class II: M062_19560.
* L-Methionine => L-Methionyl-tRNA. ATP + L-Methionine + tRNA(Met) <=> AMP + Diphosphate + L-Methionyl-tRNA (R03659, EC 6.1.1.10). Catalysed by methionyl-tRNA synthetase: metG (M062_18570).
* L-Methionyl-tRNA + 10-Formyltetrahydrofolate <=> Tetrahydrofolate + N-Formylmethionyl-tRNA (R03940, EC 2.1.2.9). Catalysed by methionyl-tRNA formyltransferase: M062_00085.
* L-Phenylalanine => L-Phenylalanyl-tRNA(Phe). ATP + L-Phenylalanine + tRNA(Phe) <=> AMP + Diphosphate + L-Phenylalanyl-tRNA(Phe) (R03660, EC 6.1.1.20). Catalysed by phenylalanyl-tRNA synthetase alpha chain: M062_14525; phenylalanyl-tRNA synthetase beta chain: M062_14520.
* L-Proline => L-Prolyl-tRNA(Pro). ATP + L-Proline + tRNA(Pro) <=> AMP + Diphosphate + L-Prolyl-tRNA(Pro) (R03661, EC 6.1.1.15). Catalysed by prolyl-tRNA synthetase: M062_04700.
* L-Serine => L-Seryl-tRNA(Ser). ATP + L-Serine + tRNA(Ser) <=> AMP + Diphosphate + L-Seryl-tRNA(Ser) (R03662, EC 6.1.1.11). Catalysed by seryl-tRNA synthetase: M062_13880.
* L-Threonine => L-Threonyl-tRNA(Thr). ATP + L-Threonine + tRNA(Thr) <=> AMP + Diphosphate + L-Threonyl-tRNA(Thr) (R03663, EC 6.1.1.3). Catalysed by threonyl-tRNA synthetase: thrS (M062_14545).
* L-Tryptophan => L-Tryptophanyl-tRNA(Trp). ATP + L-Tryptophan + tRNA(Trp) <=> AMP + Diphosphate + L-Tryptophanyl-tRNA(Trp) (R03664, EC 6.1.1.2). Catalysed by tryptophanyl-tRNA synthetase: M062_23380.
* L-Valine => L-Valyl-tRNA(Val). ATP + L-Valine + tRNA(Val) <=> AMP + Diphosphate + L-Valyl-tRNA(Val) (R03665, EC 6.1.1.9). Catalysed by valyl-tRNA synthetase: M062_20280.
* L-Aspartate => L-Aspartyl-tRNA(Asp). tRNA(Asp) + L-Aspartate + ATP <=> L-Aspartyl-tRNA(Asp) + Diphosphate + AMP (R05577, EC 6.1.1.12). Catalysed by aspartyl-tRNA synthetase: M062_04735.
* L-Glutamate => L-Glutamyl-tRNA(Glu). tRNA(Glu) + L-Glutamate + ATP <=> L-Glutamyl-tRNA(Glu) + Diphosphate + AMP (R05578, EC 6.1.1.17). Catalysed by glutamyl-tRNA synthetase: M062_16765.
* L-Serine => L-Seryl-tRNA(Sec). ATP + L-Serine + tRNA(Sec) <=> AMP + Diphosphate + L-Seryl-tRNA(Sec) (R08218, EC 6.1.1.11). Catalysed by seryl-tRNA synthetase: M062_13880.
* L-Seryl-tRNA(Sec) => L-Selenocysteinyl-tRNA(Sec). L-Seryl-tRNA(Sec) + Selenophosphoric acid <=> L-Selenocysteinyl-tRNA(Sec) + Orthophosphate (R08219, EC 2.9.1.1). Catalysed by L-seryl-tRNA(Ser) seleniumtransferase: M062_25380.

## Other genes on the map
* M062_16750: tRNA-Ala [K14218]
* M062_16760: tRNA-Ala [K14218]
* M062_03270: tRNA-Ala [K14218]
* M062_24720: tRNA-Ala [K14218]
* M062_22565: tRNA-Ala [K14218]
* M062_28285: tRNA-Ala [K14218]
* M062_09370: tRNA-Arg [K14219]
* M062_04425: tRNA-Arg [K14219]
* M062_04430: tRNA-Arg [K14219]
* M062_17980: tRNA-Arg [K14219]
* M062_01300: tRNA-Arg [K14219]
* M062_24120: tRNA-Arg [K14219]
* M062_16795: tRNA-Asn [K14220]
* M062_23910: tRNA-Asn [K14220]
* M062_16535: tRNA-Asp [K14221]
* M062_17415: tRNA-Asp [K14221]
* M062_16540: tRNA-Asp [K14221]
* M062_09440: tRNA-Asp [K14221]
* M062_13715: tRNA-Cys [K14222]
* M062_24590: tRNA-Gln [K14223]
* M062_15120: tRNA-Glu [K14224]
* M062_16755: tRNA-Glu [K14224]
* M062_16745: tRNA-Glu [K14224]
* M062_03525: tRNA-Gly [K14225]
* M062_13730: tRNA-Gly [K14225]
* M062_15110: tRNA-Gly [K14225]
* M062_15115: tRNA-Gly [K14225]
* M062_22530: tRNA-Gly [K14225]
* M062_09375: tRNA-His [K14226]
* M062_09385: tRNA-His [K14226]
* M062_03265: tRNA-Ile [K14227]
* M062_24725: tRNA-Ile [K14227]
* M062_22570: tRNA-Ile [K14227]
* M062_28290: tRNA-Ile [K14227]
* M062_09380: tRNA-Leu [K14228]
* M062_13655: tRNA-Leu [K14228]
* M062_20210: tRNA-Leu [K14228]
* M062_25025: tRNA-Leu [K14228]
* M062_26035: tRNA-Leu [K14228]
* M062_26040: tRNA-Leu [K14228]
* M062_04800: tRNA-Lys [K14229]
* M062_23900: tRNA-Lys [K14229]
* M062_02885: tRNA-Met [K14230]
* M062_04520: tRNA-Met [K14230]
* M062_25020: tRNA-Met [K14230]
* M062_24615: tRNA-Met [K14230]
* M062_27110: tRNA-Phe [K14231]
* M062_14505: tRNA-Pro [K14232]
* M062_23905: tRNA-Pro [K14232]
* M062_16210: tRNA-Pro [K14232]
* M062_15290: tRNA-Ser [K14233]
* M062_04420: tRNA-Ser [K14233]
* M062_05520: tRNA-Ser [K14233]
* M062_13835: tRNA-Ser [K14233]
* M062_23810: tRNA-Thr [K14234]
* M062_22525: tRNA-Thr [K14234]
* M062_27215: tRNA-Thr [K14234]
* M062_22515: tRNA-Trp [K14235]
* M062_22535: tRNA-Tyr [K14236]
* M062_14780: tRNA-Val [K14237]
* M062_16545: tRNA-Val [K14237]
* M062_17420: tRNA-Val [K14237]
* M062_25315: tRNA-Sec [K14238]

The pathway described above: Aminoacyl-tRNA biosynthesis - Pseudomonas aeruginosa RP73
KEGG pathway prp00970
Class: Genetic Information Processing > Translation
